C5-branched dibasic acid metabolism in Homo sapiens
Subsystem of Th1_SpecificModel_matlab (HelikarLab/COMO), a genome-scale metabolic model of Homo sapiens. It holds 4 reactions.

1. L-Citramalyl-CoA hydro-lyase, mitochondrial (CITMCOAHm), EC 4.2.1.56
   H2O + Itaconyl Coenzyme A <=> (3S)-Citramalyl Coenzyme A  (mitochondrion)

2. L-Citramalyl-CoA pyruvate-lyase (CITMCOALm), EC 4.1.3.25
   (3S)-Citramalyl Coenzyme A => Acetyl Coenzyme A + Pyruvate  (mitochondrion)
   Note: also EC 4.1.3.22 NCD

3. Methylglutaconase, mitochondrial (MGACONm)
   (3S)-Citramalyl Coenzyme A <=> H2O + Mesaconyl Coenzyme A  (mitochondrion)

4. Mesaconyl-CoA pyruvate-lyase (MESCOALm), EC 4.1.3.25
   H2O + Mesaconyl Coenzyme A => Acetyl Coenzyme A + Pyruvate  (mitochondrion)
   Note: also EC 4.1.3.22 NCD